Cell Envelope Biosynthesis in an organism or community that the file does not name
Subsystem of SRR9205629.asm1 (Gibbons-Lab/2021_microbiome_course_data), a genome-scale metabolic model of an organism or community that the file does not name. It holds 45 reactions and 30 genes.
The model file names no subsystems; reactions are grouped by the subsystem or pathway that their identifiers have in BiGG, VMH, KEGG or MetaCyc, so a group may be only a fragment of its pathway.

reaction | equation | compartment | EC | gene rule | PMID
3HAD80: 3-hydroxyacyl-[acyl-carrier-protein] dehydratase (n-C8:0) | (R)-3-Hydroxyoctanoyl-[acyl-carrier protein] -> H2O + Trans-Oct-2-enoyl-[acyl-carrier protein] | cytosol | 2.3.1.-, 2.3.1.85, 2.3.1.86, 4.2.1.58, 4.2.1.59, 4.2.1.61 | k141_29_10 | -
EAR80x: Enoyl-[acyl-carrier-protein] reductase (NADH) (n-C8:0) | H+ + Nicotinamide adenine dinucleotide - reduced + Trans-Oct-2-enoyl-[acyl-carrier protein] -> Nicotinamide adenine dinucleotide + Octanoyl-ACP (n-C8:0ACP) | cytosol | 2.3.1.- | k141_67_61 | -
FA80ACPHi: Fatty-acyl-ACP hydrolase | H2O + Octanoyl-ACP (n-C8:0ACP) -> Acyl carrier protein + H+ + Octanoate (n-C8:0) | cytosol | 3.1.2.21 | - | -
AACPS2: Acyl-[acyl-carrier-protein] synthetase  (n-C14:1) | Acyl carrier protein + ATP + Tetradecenoate (n-C14:1) -> AMP + Diphosphate + Cis-tetradec-7-enoyl-[acyl-carrier protein] (n-C14:1) | cytosol | 6.2.1.20 | k141_4_57 or k141_59_18 | -
AACPS4: Acyl-[acyl-carrier-protein] synthetase  (n-C16:1) | Acyl carrier protein + ATP + Hexadecenoate (n-C16:1) -> AMP + Cis-hexadec-9-enoyl-[acyl-carrier protein] (n-C16:1) + Diphosphate | cytosol | - | k141_4_57 or k141_59_18 | -
AACPS7: Acyl-[acyl-carrier-protein] synthetase  (n-C12:0) | Acyl carrier protein + ATP + Dodecanoate (n-C12:0) -> AMP + Dodecanoyl-ACP (n-C12:0ACP) + Diphosphate | cytosol | 6.2.1. | k141_4_57 or k141_59_18 | -
AACPS9: Acyl-[acyl-carrier-protein] synthetase  (n-C8:0) | Acyl carrier protein + ATP + Octanoate (n-C8:0) -> AMP + Octanoyl-ACP (n-C8:0ACP) + Diphosphate | cytosol | 6.2.1. | k141_4_57 or k141_59_18 | -
ALAALAr: D-alanine-D-alanine ligase (reversible) | 2 D-Alanine + ATP <-> ADP + D-Alanyl-D-alanine + H+ + Phosphate | cytosol | 6.3.2.4 | k141_74_34 | -
UGMDDS: UDP-N-acetylmuramoyl-L-alanyl-D-glutamyl-meso-2,6-diaminopimeloyl-D-alanyl-D-alanine synthetase | D-Alanyl-D-alanine + ATP + UDP-N-acetylmuramoyl-L-alanyl-D-gamma-glutamyl-meso-2,6-diaminopimelate -> ADP + H+ + Phosphate + UDP-N-acetylmuramoyl-L-alanyl-D-glutamyl-meso-2,6-diaminopimeloyl-D-alanyl-D-alanine | cytosol | 6.3.2.10 | k141_52_10 | -
PAPPT3: Phospho-N-acetylmuramoyl-pentapeptide-transferase (meso-2,6-diaminopimelate) | Undecaprenyl phosphate + UDP-N-acetylmuramoyl-L-alanyl-D-glutamyl-meso-2,6-diaminopimeloyl-D-alanyl-D-alanine -> Undecaprenyl-diphospho-N-acetylmuramoyl-L-alanyl-D-glutamyl-meso-2,6-diaminopimeloyl-D-alanyl-D-alanine + UMP | cytosol | 2.7.8.13 | k141_52_137 | -
UAGPT3: UDP-N-acetylglucosamine-N-acetylmuramyl-(pentapeptide)pyrophosphoryl-undecaprenol N-acetylglucosamine transferase | UDP-N-acetyl-D-glucosamine + Undecaprenyl-diphospho-N-acetylmuramoyl-L-alanyl-D-glutamyl-meso-2,6-diaminopimeloyl-D-alanyl-D-alanine -> H+ + Undecaprenyl-diphospho-N-acetylmuramoyl-(N-acetylglucosamine)-L-ala-D-glu-meso-2,6-diaminopimeloyl-D-ala-D-ala + UDP | cytosol | 2.4.1.227 | k141_52_140 | -
FACOAL100t2pp: Fatty-acid-CoA ligase (decanoate transport via vectoral Co-A coupling) | ATP [cytosol] + Coenzyme A [cytosol] + Decanoate (n-C10:0) [periplasm] + H+ [periplasm] -> AMP [cytosol] + Decanoyl-CoA (n-C10:0CoA) [cytosol] + H+ [cytosol] + Diphosphate [cytosol] | several | - | k141_17_101 or k141_23_22 or k141_59_18 or k141_74_73 or k141_86_44 | -
FACOAE100: Fatty-acid-CoA thioesterase (decanoate) | Decanoyl-CoA (n-C10:0CoA) + H2O -> Coenzyme A + Decanoate (n-C10:0) + H+ | cytosol | 3.1.2.2 | - | -
FACOAL120t2pp: Fatty-acid-CoA ligase (dodecanoate transport via vectoral Co-A coupling) | ATP [cytosol] + Coenzyme A [cytosol] + Dodecanoate (n-C12:0) [periplasm] + H+ [periplasm] -> AMP [cytosol] + Dodecanoyl-CoA (n-C12:0CoA) [cytosol] + H+ [cytosol] + Diphosphate [cytosol] | several | - | k141_17_101 or k141_23_22 or k141_59_18 or k141_74_73 or k141_86_44 | -
FACOAE120: Fatty-acid-CoA thioesterase (dodecanoate) | Dodecanoyl-CoA (n-C12:0CoA) + H2O -> Coenzyme A + Dodecanoate (n-C12:0) + H+ | cytosol | 3.1.2.2 | - | -
FACOAL140t2pp: Fatty-acid-CoA ligase (tetradecanoate transport via vectoral Co-A coupling) | ATP [cytosol] + Coenzyme A [cytosol] + H+ [periplasm] + Tetradecanoate (n-C14:0) [periplasm] -> AMP [cytosol] + H+ [cytosol] + Diphosphate [cytosol] + Tetradecanoyl-CoA (n-C14:0CoA) [cytosol] | several | - | k141_17_101 or k141_23_22 or k141_59_18 or k141_74_73 or k141_86_44 | -
FACOAE140: Fatty-acid-CoA thioesterase (tetradecanoate) | H2O + Tetradecanoyl-CoA (n-C14:0CoA) -> Coenzyme A + H+ + Tetradecanoate (n-C14:0) | cytosol | 3.1.2.2 | - | -
FACOAL141t2pp: Fatty-acid-CoA ligase (tetradecenoate transport via vectoral Co-A coupling) | ATP [cytosol] + Coenzyme A [cytosol] + H+ [periplasm] + Tetradecenoate (n-C14:1) [periplasm] -> AMP [cytosol] + H+ [cytosol] + Diphosphate [cytosol] + Tetradecenoyl-CoA (n-C14:1CoA) [cytosol] | several | - | k141_17_101 or k141_23_22 or k141_59_18 or k141_74_73 or k141_86_44 | -
FACOAE141: Fatty-acid-CoA thioesterase (tetradecenoate) | H2O + Tetradecenoyl-CoA (n-C14:1CoA) -> Coenzyme A + H+ + Tetradecenoate (n-C14:1) | cytosol | - | - | -
FACOAL160t2pp: Fatty-acid-CoA ligase (hexadecanoate transport via vectoral Co-A coupling) | ATP [cytosol] + Coenzyme A [cytosol] + H+ [periplasm] + Hexadecanoate (n-C16:0) [periplasm] -> AMP [cytosol] + H+ [cytosol] + Palmitoyl-CoA (n-C16:0CoA) [cytosol] + Diphosphate [cytosol] | several | - | k141_17_101 or k141_23_22 or k141_59_18 or k141_74_73 or k141_86_44 | -
FACOAE160: Fatty-acid-CoA thioesterase (hexadecanoate) | H2O + Palmitoyl-CoA (n-C16:0CoA) -> Coenzyme A + H+ + Hexadecanoate (n-C16:0) | cytosol | 3.1.2.2, 3.1.2.22 | - | -
FACOAL161t2pp: Fatty-acid-CoA ligase (hexadecenoate transport via vectoral Co-A coupling) | ATP [cytosol] + Coenzyme A [cytosol] + H+ [periplasm] + Hexadecenoate (n-C16:1) [periplasm] -> AMP [cytosol] + H+ [cytosol] + Hexadecenoyl-CoA (n-C16:1CoA) [cytosol] + Diphosphate [cytosol] | several | - | k141_17_101 or k141_23_22 or k141_59_18 or k141_74_73 or k141_86_44 | -
FACOAE161: Fatty-acid-CoA thioesterase (hexadecenoate) | H2O + Hexadecenoyl-CoA (n-C16:1CoA) -> Coenzyme A + H+ + Hexadecenoate (n-C16:1) | cytosol | - | - | -
FACOAL180t2pp: Fatty-acid-CoA ligase (octadecanoate transport via vectoral Co-A coupling) | ATP [cytosol] + Coenzyme A [cytosol] + H+ [periplasm] + Octadecanoate (n-C18:0) [periplasm] -> AMP [cytosol] + H+ [cytosol] + Diphosphate [cytosol] + Stearoyl-CoA (n-C18:0CoA) [cytosol] | several | - | k141_17_101 or k141_23_22 or k141_59_18 or k141_74_73 or k141_86_44 | -
FACOAE180: Fatty-acid-CoA thioesterase (octadecanoate) | H2O + Stearoyl-CoA (n-C18:0CoA) -> Coenzyme A + H+ + Octadecanoate (n-C18:0) | cytosol | 3.1.2.2 | - | -
FACOAL181t2pp: Fatty-acid-CoA ligase (octadecenoate transport via vectoral Co-A coupling) | ATP [cytosol] + Coenzyme A [cytosol] + H+ [periplasm] + Octadecenoate (n-C18:1) [periplasm] -> AMP [cytosol] + H+ [cytosol] + Octadecenoyl-CoA (n-C18:1CoA) [cytosol] + Diphosphate [cytosol] | several | - | k141_17_101 or k141_23_22 or k141_59_18 or k141_74_73 or k141_86_44 | -
FACOAE181: Fatty-acid-CoA thioesterase (octadecenoate) | H2O + Octadecenoyl-CoA (n-C18:1CoA) -> Coenzyme A + H+ + Octadecenoate (n-C18:1) | cytosol | - | - | -
FACOAL60t2pp: Fatty-acid-CoA ligase (hexanoate transport via vectoral Co-A coupling) | ATP [cytosol] + Coenzyme A [cytosol] + H+ [periplasm] + Hexanoate (n-C6:0) [periplasm] -> AMP [cytosol] + H+ [cytosol] + Hexanoyl-CoA (n-C6:0CoA) [cytosol] + Diphosphate [cytosol] | several | - | k141_17_101 or k141_23_22 or k141_59_18 or k141_74_73 or k141_86_44 | -
FACOAE60: Fatty-acid-CoA thioesterase (hexanoate) | H2O + Hexanoyl-CoA (n-C6:0CoA) -> Coenzyme A + H+ + Hexanoate (n-C6:0) | cytosol | - | - | -
FACOAL80t2pp: Fatty-acid-CoA ligase (octanoate transport via vectoral Co-A coupling) | ATP [cytosol] + Coenzyme A [cytosol] + H+ [periplasm] + Octanoate (n-C8:0) [periplasm] -> AMP [cytosol] + H+ [cytosol] + Octanoyl-CoA (n-C8:0CoA) [cytosol] + Diphosphate [cytosol] | several | - | k141_17_101 or k141_23_22 or k141_59_18 or k141_74_73 or k141_86_44 | -
G1PACT: Glucosamine-1-phosphate N-acetyltransferase | Acetyl-CoA + D-Glucosamine 1-phosphate -> N-Acetyl-D-glucosamine 1-phosphate + Coenzyme A + H+ | cytosol | 2.3.1.157, 2.3.1.4 | k141_67_100 or k141_80_131 | -
UAGDP: UDP-N-acetylglucosamine diphosphorylase | N-Acetyl-D-glucosamine 1-phosphate + H+ + UTP -> Diphosphate + UDP-N-acetyl-D-glucosamine | cytosol | 2.7.7.23 | k141_67_100 or k141_80_131 | -
UAGCVT: UDP-N-acetylglucosamine 1-carboxyvinyltransferase | Phosphoenolpyruvate + UDP-N-acetyl-D-glucosamine -> Phosphate + UDP-N-acetyl-3-O-(1-carboxyvinyl)-D-glucosamine | cytosol | 2.5.1.7 | k141_23_155 | -
UAPGR: UDP-N-acetylenolpyruvoylglucosamine reductase | H+ + Nicotinamide adenine dinucleotide phosphate - reduced + UDP-N-acetyl-3-O-(1-carboxyvinyl)-D-glucosamine -> Nicotinamide adenine dinucleotide phosphate + UDP-N-acetylmuramate | cytosol | 1.3.1.98 | k141_89_26 | -
UAMAS: UDP-N-acetylmuramoyl-L-alanine synthetase | L-Alanine + ATP + UDP-N-acetylmuramate -> ADP + H+ + Phosphate + UDP-N-acetylmuramoyl-L-alanine | cytosol | 6.3.2.8 | k141_52_138 or k141_52_141 | -
UAMAGS: UDP-N-acetylmuramoyl-L-alanyl-D-glutamate synthetase | ATP + D-Glutamate + UDP-N-acetylmuramoyl-L-alanine -> ADP + H+ + Phosphate + UDP-N-acetylmuramoyl-L-alanyl-D-glutamate | cytosol | 6.3.2.9 | k141_52_138 | -
UAAGDS: UDP-N-acetylmuramoyl-L-alanyl-D-glutamyl-meso-2,6-diaminopimelate synthetase | Meso-2,6-Diaminoheptanedioate + ATP + UDP-N-acetylmuramoyl-L-alanyl-D-glutamate -> ADP + H+ + Phosphate + UDP-N-acetylmuramoyl-L-alanyl-D-gamma-glutamyl-meso-2,6-diaminopimelate | cytosol | 6.3.2.13 | k141_52_136 | -
GALUi: UTP-glucose-1-phosphate uridylyltransferase (irreversible) | D-Glucose 1-phosphate + H+ + UTP -> Diphosphate + UDPglucose | cytosol | 2.7.7.64, 2.7.7.9 | k141_89_121 | -
GF6PTA: Glutamine-fructose-6-phosphate transaminase | D-Fructose 6-phosphate + L-Glutamine -> D-Glucosamine 6-phosphate + L-Glutamate | cytosol | 2.6.1.16 | k141_80_99 | -
PGAMT: Phosphoglucosamine mutase | D-Glucosamine 1-phosphate <-> D-Glucosamine 6-phosphate | cytosol | 5.4.2.10 | k141_67_57 or k141_91_13 | -
GLUR: Glutamate racemase | D-Glutamate <-> L-Glutamate | cytosol | 5.1.1.3 | k141_74_44 | -
MAN1PT2: Mannose-1-phosphate guanylyltransferase (GDP) | GDP + H+ + D-Mannose 1-phosphate -> GDP-D-mannose + Phosphate | cytosol | 2.7.7.22 | k141_13_30 or k141_89_121 or k141_89_86 | -
MI1PP: Myo-inositol 1-phosphatase | H2O + 1D-myo-Inositol 1-phosphate -> Myo-Inositol + Phosphate | cytosol | 3.1.3.25 | k141_24_19 or k141_68_254 | -
UDCPDP: Undecaprenyl-diphosphatase | H2O + Undecaprenyl diphosphate -> H+ + Phosphate + Undecaprenyl phosphate | cytosol | - | k141_11_82 or k141_15_83 | -
UDCPDPex: Undecaprenyl-diphosphatase (periplasm) | H2O + Undecaprenyl diphosphate -> H+ + Phosphate + Undecaprenyl phosphate | extracellular space | - | k141_15_83 | -

Genes: k141_29_10, k141_4_57, k141_59_18, k141_74_34, k141_67_61, k141_17_101, k141_23_22, k141_74_73, k141_86_44, k141_67_100, k141_80_131, k141_89_121, k141_80_99, k141_74_44, k141_13_30, k141_89_86, k141_24_19, k141_68_254, k141_52_137, k141_67_57, k141_91_13, k141_52_136, k141_23_155, k141_52_140, k141_52_138, k141_52_141, k141_89_26, k141_11_82, k141_15_83, k141_52_10